AGORA2 Streptococcus agalactiae FSL S3 090: Glycolysis/gluconeogenesis
Organism: Streptococcus agalactiae FSL S3 090
34 reactions and 46 genes.

1. 6-phospho-beta-glucosidase (6PHBG), EC 3.2.1.86
   H2O + Salicin 6-phosphate → 2-(Hydroxymethyl)phenol + D-Glucose 6-phosphate  (cytosol)
   Genes: SAG0038_RS113490 or WP_000989488.1 or SAG0038_RS118520 or WP_000215677.1
   MetaNetX MNXR68225

2. alpha-D-Glucose 6-phosphate ketol-isomerase (G6PI), EC 5.3.1.9
   D-Glucose 6-phosphate ⇌ beta-D-glucose 6-phosphate  (cytosol)
   Genes: SAG0038_RS117270 or QOR44_RS02235
   MetaNetX MNXR69084

3. beta-D-Glucose 6-phosphate ketol-isomerase (G6PI3), EC 5.3.1.9
   beta-D-glucose 6-phosphate ⇌ D-Fructose 6-phosphate  (cytosol)
   Genes: QOR44_RS02235 or SAG0038_RS117270
   MetaNetX MNXR82946

4. Phosphofructokinase (PFK), EC 2.7.1.11
   ATP + D-Fructose 6-phosphate → ADP + D-Fructose 1,6-bisphosphate + H+  (cytosol)
   Genes: 1154796.3.1830_22.peg
   MetaNetX MNXR102507

5. Fructose-Bisphosphate Aldolase (FBA), EC 4.1.2.13
   D-Fructose 1,6-bisphosphate ⇌ Dihydroxyacetone phosphate + Glyceraldehyde 3-phosphate  (cytosol)
   Genes: 1154796.3.1024_5.peg
   Rhea 14732; KEGG R01068; MetaNetX MNXR99459

6. Triose-Phosphate Isomerase (TPI), EC 5.3.1.1
   Dihydroxyacetone phosphate ⇌ Glyceraldehyde 3-phosphate  (cytosol)
   Genes: 1154796.3.558_45.peg
   KEGG R01015; MetaNetX MNXR104918

7. glyceraldehyde-3-phosphate dehydrogenase (NADP+) irreversible (D_GLY3PRi)
   Glyceraldehyde 3-phosphate + H2O + NADP+ → 3-Phospho-D-glycerate + 2 H+ + NADPH  (cytosol)
   Genes: SAG0038_RS118370

8. Phosphoglycerate Kinase (PGK), EC 2.7.2.3
   3-Phospho-D-glycerate + ATP ⇌ 3-Phospho-D-glyceroyl phosphate + ADP  (cytosol)
   Genes: 1154796.3.1538_30.peg
   Rhea 14804; KEGG R01512; MetaNetX MNXR102538

9. Glyceraldehyde-3-Phosphate Dehydrogenase (GAPD), EC 1.2.1.12, 1.2.1.59
   Glyceraldehyde 3-phosphate + NAD+ + phosphate ⇌ 3-Phospho-D-glyceroyl phosphate + H+ + NADH  (cytosol)
   Rhea 10303; KEGG R01061; MetaNetX MNXR100040

10. D-Glyceraldehyde-3-phosphate:NADP+ oxidoreductase(phosphorylating) (GAPD_NADP), EC 1.2.1.13, 1.2.1.59
   Glyceraldehyde 3-phosphate + NADP+ + phosphate ⇌ 3-Phospho-D-glyceroyl phosphate + H+ + NADPH  (cytosol)
   Genes: 1154796.3.618_12.peg
   MetaNetX MNXR50925

11. Phosphoglycerate Mutase (PGM), EC 5.4.2.1, 5.4.2.11, 5.4.2.12
   D-Glycerate 2-phosphate ⇌ 3-Phospho-D-glycerate  (cytosol)
   Genes: 1154796.3.559_33.peg
   Rhea 15904; KEGG R01518; MetaNetX MNXR102547

12. Fructose-Bisphosphatase (FBP), EC 3.1.3.11
   D-Fructose 1,6-bisphosphate + H2O → D-Fructose 6-phosphate + phosphate  (cytosol)
   Genes: 1154796.3.2018_9.peg
   MetaNetX MNXR99465

13. Glucose-6-Phosphate Isomerase (PGI), EC 5.3.1.9
   D-Glucose 6-phosphate ⇌ D-Fructose 6-phosphate  (cytosol)
   Genes: 1154796.3.841_27.peg
   MetaNetX MNXR102535

14. Phosphoglucomutase (PGMT), EC 5.4.2.2, 5.4.2.5, 5.4.2.8
   D-Glucose 1-phosphate ⇌ D-Glucose 6-phosphate  (cytosol)
   Genes: SAG0038_RS113320 or WP_001106854.1 or WP_000222544.1
   KEGG R08639; MetaNetX MNXR102548

15. Salicin 6 phosphate glucohydrolase (6PHBG2), EC 3.2.1.86
   H2O + Salicin 6-phosphate → 2-(Hydroxymethyl)phenol + beta-D-glucose 6-phosphate  (cytosol)
   Genes: (SAG0038_RS113490 or WP_000989488.1 or SAG0038_RS118520 or WP_000215677.1) or (WP_000215677.1 or WP_000989488.1 or SAG0038_RS118520 or SAG0038_RS113490)
   MetaNetX MNXR54928

16. Arbutin 6-phosphate glucohydrolase (AB6PGH), EC 3.2.1.86
   Arbutin 6-phosphate + H2O → D-Glucose 6-phosphate + Hydroquinone  (cytosol)
   Genes: SAG0038_RS113490 or SAG0038_RS118520 or WP_000989488.1 or WP_000215677.1
   MetaNetX MNXR80352

17. Arbutin 6-phosphate glucohydrolase (AB6PGH2), EC 3.2.1.86
   Arbutin 6-phosphate + H2O → beta-D-glucose 6-phosphate + Hydroquinone  (cytosol)
   Genes: (SAG0038_RS113490 or SAG0038_RS118520 or WP_000989488.1 or WP_000215677.1) or (SAG0038_RS113490 or SAG0038_RS118520 or WP_000989488.1 or WP_000215677.1)
   MetaNetX MNXR79708

18. alcohol dehydrogenase (ethanol) (ALCD2x), EC 1.1.1.1, 1.1.1.71
   Ethanol + NAD+ ⇌ Acetaldehyde + H+ + NADH  (cytosol)
   Genes: (QOR44_RS07990 or SAG0038_RS121190 or SAG0038_RS121185) or (QOR44_RS07990 or SAG0038_RS121185 or SAG0038_RS121190)
   Rhea 25293; KEGG R00754; MetaNetX MNXR95725

19. Aldehyde Dehydrogenase (Acetaldehyde, NAD) (ALDD2x), EC 1.2.1.3, 1.2.1.5
   Acetaldehyde + H2O + NAD+ → Acetate + 2 H+ + NADH  (cytosol)
   Genes: WP_000323650.1
   Rhea 25297; KEGG R00710; MetaNetX MNXR95749

20. Acetyl Coenzyme A Synthetase (ACS), EC 6.2.1.1
   Acetate + ATP + CoA → Acetyl-CoA + AMP + Diphosphate  (cytosol)
   Rhea 23179; KEGG R00235; MetaNetX MNXR95413

21. pyruvate dehydrogenase (dihydrolipoamide) reversible (PDHbr), EC 2.3.1.12
   S-Acetyldihydrolipoamide + CoA ⇌ Acetyl-CoA + dihydrolipoamide  (cytosol)
   Genes: SAG0038_RS118100
   MetaNetX MNXR55828

22. pyruvate dehydrogenase (dihydrolipoamide dehydrogenase) (PDHc), EC 1.8.1.4
   dihydrolipoamide + NAD+ → H+ + lipoamide + NADH  (cytosol)
   Genes: SAG0038_RS118095 or SAG0038_RS116460
   MetaNetX MNXR55548

23. aldehyde dehydrogenase D glyceraldehyde NAD (ALDD8x)
   D-Glyceraldehyde + H2O + NAD+ → D-glycerate + 2 H+ + NADH  (cytosol)
   Genes: WP_000323650.1

24. 6-phospho-beta-glucosidase (BGLA1), EC 3.2.1.86
   6-Phospho-beta-D-glucosyl-(1,4)-D-glucose + H2O → D-Glucose 6-phosphate + D-glucose  (cytosol)
   Genes: (SAG0038_RS113490 or SAG0038_RS118520 or WP_000989488.1 or WP_000215677.1) or (SAG0038_RS113490 or WP_000215677.1 or WP_000989488.1 or SAG0038_RS118520)
   MetaNetX MNXR93692

25. aldose 1-epimerase (glucose), reversible (GALM1r), EC 5.1.3.3
   beta D-glucose ⇌ D-glucose  (cytosol)
   Genes: SAG0038_RS111200 or QOR44_RS02455
   MetaNetX MNXR93728

26. Hexokinase (D-Glucose:ATP) (HEX1), EC 2.7.1.1, 2.7.1.2
   ATP + D-glucose → ADP + D-Glucose 6-phosphate + H+  (cytosol)
   Genes: SAG0038_RS111350 or QOR44_RS02610
   Rhea 17828; KEGG R00299; MetaNetX MNXR100612

27. Enolase (ENO), EC 4.2.1.11
   D-Glycerate 2-phosphate ⇌ H2O + Phosphoenolpyruvate  (cytosol)
   Genes: 1154796.3.450_3.peg
   Rhea 10167; KEGG R00658; MetaNetX MNXR97932

28. Pyruvate Kinase (PYK), EC 2.7.1.40
   ADP + H+ + Phosphoenolpyruvate → ATP + Pyruvate  (cytosol)
   Genes: 1154796.3.1829_36.peg
   Rhea 18160; KEGG R00200; MetaNetX MNXR103371

29. L-Lactate Dehydrogenase (LDH_L), EC 1.1.1.27
   L-lactate + NAD+ ⇌ H+ + NADH + Pyruvate  (cytosol)
   Genes: (QOR44_RS04470 or WP_000197052.1 or SAG0038_RS112615 or SAG0038_RS116385) or (WP_000197052.1 or SAG0038_RS112615 or QOR44_RS04470 or SAG0038_RS116385)
   Rhea 23447; KEGG R00703; MetaNetX MNXR101040

30. Pyruvate,phosphate dikinase. (PPDK), EC 2.7.9.1
   ATP + phosphate + Pyruvate → AMP + H+ + Phosphoenolpyruvate + Diphosphate  (cytosol)
   Genes: SAG0038_RS114375 or WP_000448257.1
   MetaNetX MNXR4389

31. fructose-1-phosphate kinase (FRUK), EC 2.7.1.56
   ATP + D-Fructose 1-phosphate → ADP + D-Fructose 1,6-bisphosphate + H+  (cytosol)
   Genes: (SAG0038_RS120050 or WP_000640758.1) and (WP_000604238.1 or SAG0038_RS115705)
   MetaNetX MNXR2301

32. glucose-1-phosphate adenylyltransferase (GLGC), EC 2.7.7.27
   ATP + D-Glucose 1-phosphate + H+ → ADP alpha-D-glucoside(2-) + Diphosphate  (cytosol)
   Genes: SAG0038_RS118225 and (SAG0038_RS118230 or WP_000787295.1)
   MetaNetX MNXR33815

33. ATPD-glucose 6-phosphotransferase (HEXb), EC 2.7.1.1
   ATP + beta D-glucose → ADP + beta-D-glucose 6-phosphate + H+  (cytosol)
   Genes: QOR44_RS02610 or SAG0038_RS111350
   MetaNetX MNXR5673

34. Phosphofructokinase (PFK_2), EC 2.7.1.11
   ATP + D-Tagatose 6-phosphate → ADP + H+ + D-Tagatose 1,6-biphosphate  (cytosol)
   Genes: ((SAG0038_RS115705 or WP_000604238.1) and (WP_000640758.1 or SAG0038_RS120050)) or SAG0038_RS112530 or SAG0038_RS113620
   MetaNetX MNXR4173